One subsystem of 2702.434 (emmamglass/bacterialvaginosis_interactions), a genome-scale metabolic model of Gardnerella vaginalis: 6 reactions and 11 genes.
The model file names no subsystems; reactions are grouped by the subsystem or pathway that their identifiers have in BiGG, VMH, KEGG or MetaCyc, so a group may be only a fragment of its pathway.
Identifiers like gvg:HMPREF0421_20399 are KEGG genes, often of other species, which seem to stand in for this genome's matching genes.

1. Dttp:Alpha-D-Glucose-1-Phosphate Thymidylyltransferase, EC 2.7.7.24
   TTP + Glucose-1-phosphate <-> dTDPglucose + PPi  (cytosol)
   Genes: gvg:HMPREF0421_20399

2. Dtdp-Glucose 4,6-Dehydratase, EC 4.2.1.46
   dTDPglucose -> dTDP-4-oxo-6-deoxy-D-glucose + H2O  (cytosol)
   Genes: gvh:HMPREF9231_1155

3. dTDP-4-dehydro-6-deoxy-D-glucose 3,5-epimerase, EC 5.1.3.13
   dTDP-4-oxo-6-deoxy-D-glucose <-> dTDP-4-oxo-L-rhamnose  (cytosol)
   Genes: mhos:CXR34_13810

4. Hexokinase, EC 2.7.1.1, 2.7.1.2
   ATP + D-Glucose <-> ADP + H+ + D-glucose-6-phosphate  (cytosol)
   Genes: tto:Thethe_01622 or gvg:HMPREF0421_20174 or gvg:HMPREF0421_20897 or pmo:Pmob_0855 or art:Arth_0580 or cazo:G3A45_06055

5. 1D-myo-inositol-3-phosphate lyase (isomerizing), EC 5.5.1.4
   6-O-phosphonato-alpha-D-glucopyranose -> Inositol 3-phosphate  (cytosol)
   Genes: gvh:HMPREF9231_1287

6. Myo-Inositol-1(Or 4)-Monophosphatase, EC 3.1.3.25
   Inositol 3-phosphate + H2O -> Phosphate + L-Inositol  (cytosol)
   Genes: gvg:HMPREF0421_20796

Genes: gvg:HMPREF0421_20399, tto:Thethe_01622, gvg:HMPREF0421_20174, gvg:HMPREF0421_20897, pmo:Pmob_0855, art:Arth_0580, cazo:G3A45_06055, gvg:HMPREF0421_20796, gvh:HMPREF9231_1155, mhos:CXR34_13810, gvh:HMPREF9231_1287

Subsystem: Streptomycin biosynthesis